AGORA2 Escherichia coli O157 H7 str LSU 61: Nucleotide salvage pathway
Organism: Escherichia coli O157 H7 str LSU 61
4 reactions and 4 genes.

- Adenine + 5-Phospho-alpha-D-ribose 1-diphosphate => AMP + Diphosphate in the cytosol. Adenine Phosphoribosyltransferase (EC 2.4.2.7, 2.4.2.8), encoded by ECOSU61_RS06320.
- Guanine + 5-Phospho-alpha-D-ribose 1-diphosphate => GMP + Diphosphate in the cytosol. Guanine Phosphoribosyltransferase (EC 2.4.2.22, 2.4.2.7, 2.4.2.8), encoded by ECOSU61_RS22940 or ECOSU61_RS05810.
- Hypoxanthine + 5-Phospho-alpha-D-ribose 1-diphosphate => IMP + Diphosphate in the cytosol. Hypoxanthine Phosphoribosyltransferase (Hypoxanthine) (EC 2.4.2.8), encoded by ECOSU61_RS22940.
- 5-Phospho-alpha-D-ribose 1-diphosphate + uracil => Diphosphate + UMP in the cytosol. uracil phosphoribosyltransferase (EC 2.4.2.9), encoded by ECOSU61_RS17760 and unknown gene.

Genes: ECOSU61_RS06320, ECOSU61_RS22940, ECOSU61_RS05810, ECOSU61_RS17760